One subsystem of PheH2_transposed_filled_constrained (YahyaFarooqi/AntiGEM), a genome-scale metabolic model of Bacillus subtilis subsp. subtilis str. 168: 5 reactions and 7 genes.
The model file names no subsystems; reactions are grouped by the subsystem or pathway that their identifiers have in BiGG, VMH, KEGG or MetaCyc, so a group may be only a fragment of its pathway.

1. Deoxycytidine kinase, EC 2.7.1.74, 2.7.1.145, 2.7.1.213
   ATP + Deoxycytidine => ADP + DCMP + H+  (cytosol)
   Genes: dck [BSU00140]
   Rhea 46041, 46043; KEGG R01666; MetaNetX MNXR95433 Closed in the default model.

2. Phosphoribosylformylglycinamidine synthase, EC 6.3.5.3
   ATP + N2-Formyl-N1-(5-phospho-D-ribosyl)glycinamide + L-Glutamine + H2O => ADP + 2-(Formamido)-N1-(5-phospho-D-ribosyl)acetamidine + L-Glutamate + 2 H+ + Phosphate  (cytosol)
   Genes: purL [BSU06480] and purQ [BSU06470] and purS [BSU06460]
   Rhea 17132, 17129; MetaNetX MNXR138721

3. Phosphoribosylaminoimidazole synthetase, EC 6.3.3.1
   ATP + 2-(Formamido)-N1-(5-phospho-D-ribosyl)acetamidine => ADP + 5-amino-1-(5-phospho-D-ribosyl)imidazole + H+ + Phosphate  (cytosol)
   Genes: purM [BSU06500]
   Rhea 23033, 23032; MetaNetX MNXR138720

4. 3  nucleotidase  3  AMP, EC 3.1.3.6
   3 AMP + H2O => Adenosine + Phosphate  (cytosol)
   Genes: yfkN [BSU07840]
   Rhea 27901, 27899; KEGG R01562; MetaNetX MNXR94935 Closed in the default model.

5. Uridylate kinase (dUMP), EC 2.7.4.13, 2.7.4.4, 2.7.4.9
   ADP + DUDP => ATP + DUMP  (cytosol)
   Genes: tmk [BSU00280]
   Rhea 30658, 30655; KEGG R02098; MetaNetX MNXR105160

Subsystem: Nucleotides and nucleic acids